One subsystem of EMBL GEMs Prevotella ruminicola 23 Bryant 23, a genome-scale metabolic model of Prevotella ruminicola 23 Bryant 23: 7 reactions and 2 genes.
The model file names no subsystems; reactions are grouped by the subsystem or pathway that their identifiers have in BiGG, VMH, KEGG or MetaCyc, so a group may be only a fragment of its pathway.

- FADH2 + O2 + 4-Hydroxyphenylacetate => FAD + H2O + 3-4-Dihydroxyphenylacetate in the cytosol. 4 hydroxyphenylacetate 3 monooxygenase FADH2 (EC 1.14.14.9), encoded by thiD.
- O2 + 3-4-Dihydroxyphenylacetate => H+ + 2-Hydroxy-5-carboxymethylmuconate-Semialdehyde in the cytosol. 3 4 dihydroxyphenylacetate 2 3 dioxygenase (EC 1.13.11.15), no gene assigned.
- H2O + NAD+ + 2-Hydroxy-5-carboxymethylmuconate-Semialdehyde => 2 H+ + NADH + 5-Carboxymethyl-2-hydroxymuconate in the cytosol. 4 carboxy 2 hydroxymuconate 6 semialdehyde dehydrogenase (EC 1.2.1.60), no gene assigned.
- 5-Carboxymethyl-2-hydroxymuconate => 5-Carboxy-2-oxohept-3-enedioate in the cytosol. 5 carboxymethyl 2 hydroxymuconate delta isomerase (EC 5.3.3.10), no gene assigned.
- H+ + 5-Carboxy-2-oxohept-3-enedioate => CO2 + 2-Hydroxyhepta-2-4-dienedioate in the cytosol. 5 carboxy 2 oxohept 3 enedioate decarboxylation, encoded by PRU_RS13805.
- H2O + 2-Hydroxyhepta-2-4-dienedioate => 4-Hydroxy-2-ketopimelate in the cytosol. 2hh24dd hydratase, no gene assigned.
- 4-Hydroxy-2-ketopimelate => Pyruvate + Succinic semialdehyde in the cytosol. 4h2kpi Lyase (EC 4.1.2.52), no gene assigned.

Subsystem: 4 hydroxyphenylacetate catabolism